# Pantothenate and CoA biosynthesis - Methanocaldococcus lauensis SG7
KEGG pathway mesg00770
Organism: Methanocaldococcus lauensis SG7 (Prokaryotes > Archaea > Methanobacteriota > Methanocaldococcus)
Projected from a reference pathway through KEGG orthologs, so not all of it need apply to this organism.
Class: Metabolism > Metabolism of cofactors and vitamins

Coenzyme A biosynthesis, archaea, 2-oxoisovalerate => 4-phosphopantoate => CoA (module M00914, partly present)
(1) 3-Methyl-2-oxobutanoic acid => 2-Dehydropantoate. Reaction R01226. No gene is listed for this step.
(2) 2-Dehydropantoate <=> (R)-Pantoate. Reaction R02472. No gene is listed for this step.
(3) (R)-Pantoate => (R)-4-Phosphopantoate. ATP + (R)-Pantoate <=> ADP + (R)-4-Phosphopantoate (R09378, EC 2.7.1.169). Catalysed by pantoate kinase: MLAUSG7_0576.
(4) (R)-4-Phosphopantoate => D-4'-Phosphopantothenate. ATP + (R)-4-Phosphopantoate + beta-Alanine <=> AMP + Diphosphate + D-4'-Phosphopantothenate (R09379, EC 6.3.2.36). Catalysed by 4-phosphopantoate---beta-alanine ligase: MLAUSG7_0446.
(5) D-4'-Phosphopantothenate => (R)-4'-Phosphopantothenoyl-L-cysteine. CTP + D-4'-Phosphopantothenate + L-Cysteine <=> CMP + Diphosphate + (R)-4'-Phosphopantothenoyl-L-cysteine (R04231, EC 6.3.2.5). Catalysed by phosphopantothenoylcysteine decarboxylase / phosphopantothenate---cysteine ligase: coaBC (MLAUSG7_1554).
(6) (R)-4'-Phosphopantothenoyl-L-cysteine => Pantetheine 4'-phosphate. (R)-4'-Phosphopantothenoyl-L-cysteine <=> Pantetheine 4'-phosphate + CO2 (R03269, EC 4.1.1.36). Catalysed by phosphopantothenoylcysteine decarboxylase / phosphopantothenate---cysteine ligase: coaBC.
(7) Pantetheine 4'-phosphate <=> Dephospho-CoA. ATP + Pantetheine 4'-phosphate <=> Diphosphate + Dephospho-CoA (R03035, EC 2.7.7.3). Catalysed by pantetheine-phosphate adenylyltransferase: coaD (MLAUSG7_1180).
(8) Dephospho-CoA => CoA. GTP + Dephospho-CoA <=> GDP + CoA (R12608, EC 2.7.1.237). Catalysed by GTP-dependent dephospho-CoA kinase: MLAUSG7_0125.

Further reactions
- L-Valine <=> 3-Methyl-2-oxobutanoic acid. L-Valine + 2-Oxoglutarate <=> 3-Methyl-2-oxobutanoic acid + L-Glutamate (R01214, EC 2.6.1.42). Catalysed by branched-chain amino acid aminotransferase: ilvE (MLAUSG7_1262).
- L-Aspartate => beta-Alanine. L-Aspartate <=> beta-Alanine + CO2 (R00489, EC 4.1.1.11). Catalysed by tyrosine decarboxylase / aspartate 1-decarboxylase: mfnA (MLAUSG7_1350).
- Pyruvate => (S)-2-Acetolactate. (S)-2-Acetolactate + CO2 <=> 2 Pyruvate (R00226, EC 2.2.1.6). Catalysed by acetolactate synthase I/II/III large subunit: MLAUSG7_0434, ilvB (MLAUSG7_1493); acetolactate synthase I/III small subunit: ilvH (MLAUSG7_1317).
- (S)-2-Acetolactate => (R)-2,3-Dihydroxy-3-methylbutanoate. (R)-2,3-Dihydroxy-3-methylbutanoate + NADP+ <=> (S)-2-Acetolactate + NADPH + H+ (R04439, EC 1.1.1.86). Catalysed by ketol-acid reductoisomerase: ilvC (MLAUSG7_1616).
- (R)-2,3-Dihydroxy-3-methylbutanoate => 3-Methyl-2-oxobutanoic acid. (R)-2,3-Dihydroxy-3-methylbutanoate <=> 3-Methyl-2-oxobutanoic acid + H2O (R04441, EC 4.2.1.9). Catalysed by dihydroxy-acid dehydratase: ilvD (MLAUSG7_0142).

Compounds on the reference map, across all species
CoA; Pyruvate; L-Aspartate; Adenosine 3',5'-bisphosphate; L-Cysteine; beta-Alanine; Uracil; 3-Methyl-2-oxobutanoic acid; L-Valine; Acyl-carrier protein; 5,6-Dihydrouracil; (R)-Pantoate; Spermine; Pantetheine; Pantothenate; Dephospho-CoA; 2-Dehydropantoate; (R)-4-Dehydropantoate; (R)-3,3-Dimethylmalate; Pantetheine 4'-phosphate; 3-Ureidopropionate; D-4'-Phosphopantothenate; Apo-[acyl-carrier protein]; N-((R)-Pantothenoyl)-L-cysteine; (R)-2,3-Dihydroxy-3-methylbutanoate; (R)-4'-Phosphopantothenoyl-L-cysteine; 3-Aminopropanal; Pantothenol; (S)-2-Acetolactate; (R)-4-Phosphopantoate

Modules complete in this genome
- Valine/isoleucine biosynthesis, pyruvate => valine / 2-oxobutanoate => isoleucine (M00019)

Related pathways
- Glycolysis / Gluconeogenesis; Pyrimidine metabolism; Alanine, aspartate and glutamate metabolism; Cysteine and methionine metabolism; Arginine and proline metabolism; beta-Alanine metabolism; Propanoate metabolism
